Reactions with no subsystem in an organism or community that the file does not name
Subsystem of SRR9220590.asm1 (Gibbons-Lab/2021_microbiome_course_data), a genome-scale metabolic model of an organism or community that the file does not name. It holds 44 reactions and 27 genes.

1. Aryl alcohol dehydrogenase (AALDH)
   Nicotinamide adenine dinucleotide - reduced + Phenylacetaldehyde <=> Nicotinamide adenine dinucleotide + Phenylethyl alcohol  (cytosol)

2. Phosphoadenylyl selenate reductase  thioredoxin (ADSELR)
   3'-Phosphoadenylylselenate + Reduced thioredoxin => 2 H+ + Adenosine 3',5'-bisphosphate + Selenite + Oxidized thioredoxin  (cytosol)
   Genes: k141_68_97

3. Phosphomethylpyrimidine synthase (AHMMPS2)
   5-amino-1-(5-phospho-D-ribosyl)imidazole + S-Adenosyl-L-methionine => 4-Amino-2-methyl-5-phosphomethylpyrimidine + Carbon monoxide + 5'-Deoxyadenosine + Formate + H+ + L-Methionine  (cytosol)
   Genes: k141_67_1

4. 4-amino-5-hydroxymethyl-2-methylpyrimidine 5-phosphotransferase (ATP) (AHMMPDPT)
   4-Amino-2-methyl-5-phosphomethylpyrimidine + ATP => 2-Methyl-4-amino-5-hydroxymethylpyrimidine diphosphate + ADP + H+  (cytosol)

5. Biomass reaction (Growth)
   0.000223 10-Formyltetrahydrofolate + 0.513689 L-Alanine + 0.000223 S-Adenosyl-L-methionine + 0.295792 L-Arginine + 0.241055 L-Asparagine + 0.241055 L-Aspartate + 54.1248 ATP + 0.005205 Calcium + 0.005205 Chloride + 0.000576 Coenzyme A + 0.0001 Co2+ + 0.133508 CTP + 0.000709 Copper + 0.09158 L-Cysteine + 0.026166 DATP + 0.027017 DCTP + 0.027017 DGTP + 0.026166 DTTP + 0.000223 Flavin adenine dinucleotide oxidized + 0.006715 Fe2+ + 0.007808 Iron (Fe3+) + 0.26316 L-Glutamine + 0.26316 L-Glutamate + 0.612638 Glycine + 0.215096 GTP + 48.6015 H2O + 0.094738 L-Histidine + 0.290529 L-Isoleucine + 0.195193 Potassium + 0.450531 L-Leucine + 0.343161 L-Lysine + 0.153686 L-Methionine + 0.008675 Magnesium + 0.000223 5,10-Methylenetetrahydrofolate + 0.000691 Manganese + 0.0001 Menaquinol 8 + 0.001831 Nicotinamide adenine dinucleotide + 0.000447 Nicotinamide adenine dinucleotide phosphate + 0.185265 L-Phenylalanine + 0.221055 L-Proline + 0.000223 Pyridoxal 5'-phosphate + 0.000223 Riboflavin C17H20N4O6 + 0.215792 L-Serine + 0.004338 Sulfate + 0.000223 5,6,7,8-Tetrahydrofolate + 0.000223 Thiamine diphosphate + 0.253687 L-Threonine + 0.056843 L-Tryptophan + 0.137896 L-Tyrosine + 0.1 Undecaprenyl-diphospho-N-acetylmuramoyl-(N-acetylglucosamine)-L-ala-D-glu-meso-2,6-diaminopimeloyl-D-ala-D-ala + 0.144104 UTP + 0.423162 L-Valine + 0.000341 Zinc => 53.95 ADP + 53.95 H+ + 53.9457 Phosphate + 0.773903 Diphosphate  (cytosol)

6. L-alanine dehydrogenase (ALAD_L2)
   2 H+ + Nicotinamide adenine dinucleotide - reduced + Ammonia + Pyruvate => L-Alanine + H2O + Nicotinamide adenine dinucleotide  (cytosol)
   Genes: k141_63_57

7. Alcohol dehydrogenase  forward rxn  ethanol   acetaldehyde (ALCDpp)
   Ethanol + Pyrroloquinoline-quinone => Acetaldehyde + Reduced pyrroloquinoline-quinone  (periplasm)

8. AMP deaminase (AMPD2)
   AMP + H2O => IMP + Ammonia  (cytosol)
   Genes: k141_106_14

9. L-aspartate oxidase (deaminating; oxaloacetate) (ASPO5_2)
   L-Aspartate + H2O + O2 => Hydrogen peroxide + H+ + Ammonia + Oxaloacetate  (cytosol)
   Genes: k141_42_108

10. Carbamate kinase (CBMK4)
   ATP + CO2 + Ammonia => ADP + Carbamoyl phosphate + H+  (cytosol)
   Genes: k141_68_102

11. CTP synthase (NH3) (CTPS1_2)
   ATP + Ammonia + UTP => ADP + CTP + H+ + Phosphate  (cytosol)
   Genes: k141_42_42

12. Cysteine lyase (nadph) (CYSLY3)
   L-Cysteine + H+ + Nicotinamide adenine dinucleotide phosphate - reduced => L-Alanine + Hydrogen sulfide + Nicotinamide adenine dinucleotide phosphate  (cytosol)
   Genes: k141_37_21

13. Diaminohydroxyphosphoribosylaminopyrimidine deaminase (DHPPDA_2)
   2 5 Diamino 6 hydroxy 4 5 phosphoribosylamino pyrimidine + H2O => 5-Amino-6-(5'-phosphoribosylamino)uracil + Ammonia  (cytosol)
   Genes: k141_58_270

14. FGFT
   N2-Formyl-N1-(5-phospho-D-ribosyl)glycinamide + 2 H+ + 5,6,7,8-Tetrahydrofolate => N1-(5-Phospho-D-ribosyl)glycinamide + H2O + 5,10-Methenyltetrahydrofolate  (cytosol)
   Genes: k141_19_20

15. Aldose 1 epimerase (GALM)
   D-Galactose <=> Alpha D galactose  (cytosol)

16. Galactokinase (GALK2)
   Alpha D galactose + ATP => ADP + Alpha-D-Galactose 1-phosphate + H+  (cytosol)
   Genes: k141_80_14

17. Glutamine synthetase (GLNS_1)
   ATP + L-Glutamate + Ammonia => ADP + L-Glutamine + Phosphate  (cytosol)
   Genes: k141_4_137 or k141_80_81

18. Glutamyl tRNA synthetase (GLUTRS_2)
   ATP + L-Glutamate + TRNA (Glu) => AMP + L-Glutamyl-tRNA(Glu) + Diphosphate  (cytosol)
   Genes: k141_67_99

19. Carboxylic acid dissociation (H2CO3D2)
   H+ + Bicarbonate <=> Carbonic acid  (cytosol)
   Genes: none (spontaneous)

20. Histidinol dehydrogenase (HISTDa_1)
   L-Histidinol + Nicotinamide adenine dinucleotide => 2 H+ + L-Histidinal + Nicotinamide adenine dinucleotide - reduced  (cytosol)
   Genes: k141_39_108

21. Histidinal dehydrogenase (HISTDb_1)
   H2O + L-Histidinal + Nicotinamide adenine dinucleotide => H+ + L-Histidine + Nicotinamide adenine dinucleotide - reduced  (cytosol)
   Genes: k141_39_108

22. 2C-methyl-D-erythritol 2,4 cyclodiphosphate dehydratase (FRDX) (MECDPDH3_syn)
   2-C-methyl-D-erythritol 2,4-cyclodiphosphate + 2 Reduced ferredoxin + H+ => 2 Oxidized ferredoxin + 1-hydroxy-2-methyl-2-(E)-butenyl 4-diphosphate + H2O  (cytosol)
   Genes: k141_103_59

23. Metb1 (rev) (METB2)
   O Acetyl L homoserine + L-Cysteine <=> Acetate + L-Cystathionine + H+  (cytosol)
   Genes: k141_31_41

24. NADH peroxidase (NADHPO), EC 1.11.1.1
   Hydrogen peroxide + H+ + Nicotinamide adenine dinucleotide - reduced => 2 H2O + Nicotinamide adenine dinucleotide  (cytosol)
   Genes: k141_103_286 or k141_18_36

25. NADH oxidase (NOX), EC 1.6.3.1, 1.6.3.3
   H+ + Nicotinamide adenine dinucleotide - reduced + O2 => Hydrogen peroxide + Nicotinamide adenine dinucleotide  (cytosol)
   Genes: k141_18_36 and k141_18_37

26. Ornithine cyclodeaminase (ORNCD_1)
   L Ornithine => H+ + Ammonia + L-Proline  (cytosol)
   Genes: k141_103_4

27. PDC
   2-(alpha-Hydroxyethyl)thiamine diphosphate <=> Acetaldehyde + Thiamine diphosphate  (cytosol)

28. Pyruvate acetaldehydetransferase (decarboxylating) (ACLSa_1)
   2 H+ + Pyruvate + Thiamine diphosphate => 2-(alpha-Hydroxyethyl)thiamine diphosphate + CO2  (cytosol)
   Genes: k141_39_175 and k141_67_118

29. 2-aceto-2-hydroxybutanoate synthase (ACHBS2)
   2-(alpha-Hydroxyethyl)thiamine diphosphate + 2-Oxobutanoate => (S)-2-Aceto-2-hydroxybutanoate + H+ + Thiamine diphosphate  (cytosol)
   Genes: k141_39_175 and k141_67_118

30. Acetolactate synthase (ACLSb_1)
   2-(alpha-Hydroxyethyl)thiamine diphosphate + Pyruvate => (S)-2-Acetolactate + H+ + Thiamine diphosphate  (cytosol)
   Genes: k141_39_175 and k141_67_118

31. L-threonine deaminase (THRD_L_1)
   L-Threonine => 2-Oxobutanoate + H+ + Ammonia  (cytosol)
   Genes: k141_73_4

32. Thymidine kinase GTPThymidine (TMDK2)
   GTP + Thymidine => DTMP + GDP + H+  (cytosol)
   Genes: k141_58_27

33. Aromatic amino acid aminotransferase tyrosine (aratyr1)
   4-Methyl-2-oxopentanoate + L-Tyrosine <=> 3-(4-Hydroxyphenyl)pyruvate + L-Leucine  (cytosol)
   Genes: k141_103_283

34. Aromatic amino acid aminotransferase tyrosine (aratyr2)
   (S)-3-Methyl-2-oxopentanoate + L-Tyrosine <=> 3-(4-Hydroxyphenyl)pyruvate + L-Isoleucine  (cytosol)
   Genes: k141_103_283

35. Aromatic amino acid aminotransferase tyrosine (aratyr3)
   Phenylpyruvate + L-Tyrosine <=> 3-(4-Hydroxyphenyl)pyruvate + L-Phenylalanine  (cytosol)
   Genes: k141_103_283

36. Aromatic amino acid aminotransferase tyrosine (aratyr4)
   Indolepyruvate + L-Tyrosine <=> 3-(4-Hydroxyphenyl)pyruvate + L-Tryptophan  (cytosol)
   Genes: k141_103_283

37. Aromatic amino acid aminotransferase phenylalanine (araphe3)
   Indolepyruvate + L-Phenylalanine <=> Phenylpyruvate + L-Tryptophan  (cytosol)
   Genes: k141_103_283

38. Aromatic amino acid aminotransferase phenylalanine (araphe1)
   4-Methyl-2-oxopentanoate + L-Phenylalanine <=> L-Leucine + Phenylpyruvate  (cytosol)
   Genes: k141_103_283

39. Aromatic amino acid aminotransferase tryptophan (aratry1)
   4-Methyl-2-oxopentanoate + L-Tryptophan <=> Indolepyruvate + L-Leucine  (cytosol)
   Genes: k141_103_283

40. Aromatic amino acid aminotransferase tryptophan (aratry2)
   (S)-3-Methyl-2-oxopentanoate + L-Tryptophan <=> L-Isoleucine + Indolepyruvate  (cytosol)
   Genes: k141_103_283

41. Aromatic amino acid aminotransferase phenylalanine (araphe2)
   (S)-3-Methyl-2-oxopentanoate + L-Phenylalanine <=> L-Isoleucine + Phenylpyruvate  (cytosol)
   Genes: k141_103_283

42. L-phenylalanine oxidoreductase (decarboxylating) (PHEOR)
   O2 + L-Phenylalanine => CO2 + H2O + 2 Phenylacetamide  (cytosol)

43. Glycine oxidoreductase (NADH) (GOR1)
   Glyoxylate + 2 H+ + Nicotinamide adenine dinucleotide - reduced + Ammonia => Glycine + H2O + Nicotinamide adenine dinucleotide  (cytosol)
   Genes: k141_63_57

44. Glycine oxidase (GOX)
   Glycine + H2O + O2 => Glyoxylate + Hydrogen peroxide + H+ + Ammonia  (cytosol)
   Genes: k141_68_23